One subsystem of Achromobacter xylosoxidans HH1101_G1394 (cristalzucsd/Achromobacter_xylosoxidans), a genome-scale metabolic model of Achromobacter xylosoxidans: 3 reactions and 7 genes.
The model file names no subsystems; reactions are grouped by the subsystem or pathway that their identifiers have in BiGG, VMH, KEGG or MetaCyc, so a group may be only a fragment of its pathway.

reaction | equation | compartment | EC | gene rule | PMID
Methylcrotonoyl-CoA carboxylase | ATP + Bicarbonate + 3-Methylbut-2-enoyl-CoA => H+ + ADP + Phosphate + 3-Methylglutaconyl-CoA | cytoplasm | 6.4.1.4 | fig|222.470.peg.1937 and fig|222.470.peg.1936 | -
Methylglutaconyl-CoA hydratase | H2O + 3-Methylglutaconyl-CoA <=> Hydroxymethylglutaryl CoA | cytoplasm | 4.2.1.18 | fig|222.470.peg.5309 or fig|222.470.peg.604 | -
2-oxoisovalerate dehydrogenase (acylating; 4-methyl-2-oxopentaoate) | NAD+ + 4-Methyl-2-oxopentanoate + CoA <=> NADH + CO2 + Isovaleryl-CoA | cytoplasm | 1.2.1, 1.2.1.25 | fig|222.470.peg.5474 and fig|222.470.peg.5475 and fig|222.470.peg.5472 and fig|222.470.peg.5474 | -

Subsystem: Valine, leucine and isoleucine degradation